EColiCore2 (ECC2) (cnapy-org/CNApy): Cofactor and Prosthetic Group Biosynthesis
Organism: Escherichia coli str. K-12 substr. MG1655
106 reactions and 103 genes.
The model file names no subsystems; reactions are grouped by the subsystem or pathway that their identifiers have in BiGG, VMH, KEGG or MetaCyc, so a group may be only a fragment of its pathway.

- Chorismate + L-Glutamine => 4-amino-4-deoxychorismate + L-Glutamate in the cytosol. 4-amino-4-deoxychorismate synthase (EC 2.6.1.85), encoded by pabA [b3360] and pabB [b1812].
- 4-amino-4-deoxychorismate => 4-Aminobenzoate + H+ + Pyruvate in the cytosol. 4-aminobenzoate synthase (EC 4.1.3.38), encoded by pabC [b1096].
- 4-Aminobenzoate + 6-hydroxymethyl-dihydropterin pyrophosphate => Dihydropteroate + Diphosphate in the cytosol. Dihydropteroate synthase (EC 2.5.1.15), encoded by folP [b3177].
- ATP + Dihydropteroate + L-Glutamate => ADP + 7,8-Dihydrofolate + H+ + Phosphate in the cytosol. Dihydrofolate synthase (EC 6.3.2.12, 6.3.2.17), encoded by folC [b2315].
- 7,8-Dihydrofolate + H+ + NADPH <=> NADP+ + 5,6,7,8-Tetrahydrofolate in the cytosol. Dihydrofolate reductase (EC 1.5.1.3), encoded by folM [b1606] or folA [b0048].
- Glyceraldehyde 3-phosphate + H+ + Pyruvate => CO2 + 1-deoxy-D-xylulose 5-phosphate in the cytosol. 1-deoxy-D-xylulose 5-phosphate synthase (EC 2.2.1.7), encoded by dxs [b0420].
- 1-deoxy-D-xylulose 5-phosphate + H+ + NADPH => 2-C-methyl-D-erythritol 4-phosphate + NADP+ in the cytosol. 1-deoxy-D-xylulose reductoisomerase (EC 1.1.1.267), encoded by dxr [b0173].
- 2-C-methyl-D-erythritol 4-phosphate + CTP + H+ => 4-(cytidine 5'-diphospho)-2-C-methyl-D-erythritol + Diphosphate in the cytosol. 2-C-methyl-D-erythritol 4-phosphate cytidylyltransferase (EC 2.7.7.60), encoded by ispD [b2747].
- 4-(cytidine 5'-diphospho)-2-C-methyl-D-erythritol + ATP => 2-phospho-4-(cytidine 5'-diphospho)-2-C-methyl-D-erythritol + ADP + H+ in the cytosol. 4-(cytidine 5'-diphospho)-2-C-methyl-D-erythritol kinase (EC 2.7.1.148), encoded by ispE [b1208].
- 2-phospho-4-(cytidine 5'-diphospho)-2-C-methyl-D-erythritol => 2-C-methyl-D-erythritol 2,4-cyclodiphosphate + CMP in the cytosol. 2-C-methyl-D-erythritol 2,4-cyclodiphosphate synthase (EC 4.6.1.12), encoded by ispF [b2746].
- 2-C-methyl-D-erythritol 2,4-cyclodiphosphate + 2 Flavodoxin reduced + H+ => 2 Flavodoxin semi oxidized + 1-hydroxy-2-methyl-2-(E)-butenyl 4-diphosphate + H2O in the cytosol. 2C-methyl-D-erythritol 2,4 cyclodiphosphate dehydratase, encoded by (fldB [b2895] and ispG [b2515]) or (fldA [b0684] and ispG [b2515]).
- H+ + 1-hydroxy-2-methyl-2-(E)-butenyl 4-diphosphate + NADH => H2O + Isopentenyl diphosphate + NAD+ in the cytosol. 1-hydroxy-2-methyl-2-(E)-butenyl 4-diphosphate reductase (ipdp) (EC 1.17.1.2), encoded by ispH [b0029].
- Dimethylallyl diphosphate + Isopentenyl diphosphate => Geranyl diphosphate + Diphosphate in the cytosol. Dimethylallyltranstransferase (EC 2.5.1.1), encoded by ispA [b0421].
- Geranyl diphosphate + Isopentenyl diphosphate => Farnesyl diphosphate + Diphosphate in the cytosol. Geranyltranstransferase (EC 2.5.1.10), encoded by ispA [b0421].
- Farnesyl diphosphate + 5 Isopentenyl diphosphate => All-trans-Octaprenyl diphosphate + 5 Diphosphate in the cytosol. Octaprenyl pyrophosphate synthase (EC 2.5.1.90), encoded by ispB [b3187].
- 4-Hydroxybenzoate + All-trans-Octaprenyl diphosphate => 3-Octaprenyl-4-hydroxybenzoate + Diphosphate in the cytosol. Hydroxybenzoate octaprenyltransferase (EC 2.5.1.39), encoded by ubiA [b4040].
- 3-Octaprenyl-4-hydroxybenzoate + H+ => 2-Octaprenylphenol + CO2 in the cytosol. Octaprenyl-hydroxybenzoate decarboxylase (EC 4.1.1.98), encoded by ubiD [b3843] and ubiX [b2311].
- 2-Octaprenylphenol + 2 ATP + 3 H2O + NAD+ => 2-Octaprenyl-6-hydroxyphenol + 2 ADP + 3 H+ + NADH + 2 Phosphate in the cytosol. 2-Octaprenylphenol hydroxylase (anaerobic), no gene assigned.
- Farnesyl diphosphate + 8 Isopentenyl diphosphate => 8 Diphosphate + Undecaprenyl diphosphate in the cytosol. Undecaprenyl diphosphate synthase (EC 2.5.1.31), encoded by ispU [b0174].
- Isopentenyl diphosphate <=> Dimethylallyl diphosphate in the cytosol. Isopentenyl-diphosphate D-isomerase (EC 5.3.3.2), encoded by idi [b2889].
- 1-deoxy-D-xylulose 5-phosphate + NAD+ + O-Phospho-4-hydroxy-L-threonine => CO2 + H+ + 2 H2O + NADH + Pyridoxine 5'-phosphate + Phosphate in the cytosol. Pyridoxine 5'-phosphate synthase, encoded by pdxA [b0052] and pdxJ [b2564].
- NAD+ + Pyridoxine 5'-phosphate => H+ + NADH + Pyridoxal 5'-phosphate in the cytosol. Pyridoxine 5'-phosphate oxidase (anaerboic, no gene assigned.
- ATP + Dehydroglycine + 1-deoxy-D-xylulose 5-phosphate + H+ + IscS with bound sulfur + NADPH => 4-Methyl-5-(2-phosphoethyl)-thiazole + AMP + CO2 + 2 H2O + IscS sulfur acceptor protein + NADP+ + Diphosphate in the cytosol. Thiazole phosphate synthesis, encoded by iscS [b2530] and thiF [b3992] and thiH [b3990] and thiI [b0423] and thiS [b4407].
- 2-Methyl-4-amino-5-hydroxymethylpyrimidine diphosphate + 4-Methyl-5-(2-phosphoethyl)-thiazole + H+ => Diphosphate + Thiamin monophosphate in the cytosol. Thiamine-phosphate diphosphorylase (EC 2.5.1.3), encoded by thiE [b3993].
- ATP + Thiamin monophosphate => ADP + Thiamine diphosphate in the cytosol. Thiamine-phosphate kinase (EC 2.7.4.16), encoded by thiL [b0417].
- L-Cysteine + IscS sulfur acceptor protein => L-Alanine + IscS with bound sulfur in the cytosol. ISC Cysteine desulfuration, encoded by iscS [b2530].
- L-Alanine + Pimeloyl-[acyl-carrier protein] => 8-Amino-7-oxononanoate + Acyl carrier protein + CO2 in the cytosol. 8-amino-7-oxononanoate synthase (EC 2.3.1.47), encoded by bioF [b0776].
- 8-Amino-7-oxononanoate + S-Adenosyl-L-methionine <=> S-Adenosyl-4-methylthio-2-oxobutanoate + 7,8-Diaminononanoate in the cytosol. Adenosylmethionine-8-amino-7-oxononanoate transaminase (EC 2.6.1.62), encoded by bioA [b0774].
- ATP + CO2 + 7,8-Diaminononanoate => ADP + Dethiobiotin + 3 H+ + Phosphate in the cytosol. Dethiobiotin synthase (EC 6.3.3.3), encoded by bioD [b0778].
- [2Fe-2S] iron-sulfur cluster + S-Adenosyl-L-methionine + Dethiobiotin => [2Fe-1S] desulfurated iron-sulfur cluster + Biotin + 5'-Deoxyadenosine + H+ + L-Methionine in the cytosol. Biotin synthase, encoded by bioB [b0775].
- [2Fe-1S] desulfurated iron-sulfur cluster + IscS with bound sulfur + IscU scaffold protein => 4 H+ + IscS sulfur acceptor protein + IscU with bound [2Fe-2S] cluster in the cytosol. ISC [2Fe-2S] regeneration, encoded by iscS [b2530] and iscU [b2529].
- FADH2 + 2 Fe2+ + 2 IscS with bound sulfur + IscU with bound [2Fe-2S] cluster => FAD + 6 H+ + 2 IscS sulfur acceptor protein + IscU with two bound [2Fe-2S] clusters in the cytosol. ISC [2Fe-2S] Synthesis II, encoded by cyaY [b3807] and iscS [b2530] and iscU [b2529].
- FADH2 + 2 H+ + IscU with two bound [2Fe-2S] clusters => FAD + IscU with bound [4Fe-4S] cluster in the cytosol. ISC [4Fe-4S] Reduction, encoded by iscU [b2529].
- 4 H+ + IscU with bound [4Fe-4S] cluster => [4Fe-4S] iron-sulfur cluster + IscU scaffold protein in the cytosol. ISC [4Fe-4S] Transfer, encoded by iscA [b2528] and iscU [b2529].
- FADH2 + 2 Fe2+ + 2 IscS with bound sulfur + IscU scaffold protein => FAD + 6 H+ + 2 IscS sulfur acceptor protein + IscU with bound [2Fe-2S] cluster in the cytosol. ISC [2Fe-2S] Synthesis, encoded by cyaY [b3807] and iscS [b2530] and iscU [b2529].
- 4 H+ + IscU with bound [2Fe-2S] cluster => [2Fe-2S] iron-sulfur cluster + IscU scaffold protein in the cytosol. ISC [2Fe-2S] Transfer, encoded by iscA [b2528] and iscU [b2529].
- 5'-Deoxyadenosine + H2O => 5'-deoxyribose + Adenine in the cytosol. 5'-deoxyadenosine nuclosidase, encoded by mtn [b0159].
- IscS with bound sulfur + MoaD Protein with bound AMP + NADH => AMP + IscS sulfur acceptor protein + MoaD Protein with thiocarboxylate + NAD+ in the cytosol. MoaD sulfuration (nadh, assumed), encoded by iscS [b2530] and moaD [b0784].
- Cyclic pyranopterin monophosphate + Copper + 2 MoaD Protein with thiocarboxylate => 5 H+ + 2 MoaD Protein with carboxylate + Molybdopterin in the cytosol. Molybdopterin synthase, encoded by moaD [b0784] and moaE [b0785].
- ATP + H+ + MoaD Protein with carboxylate => MoaD Protein with bound AMP + Diphosphate in the cytosol. Molybdopterin synthase sulfurylase, encoded by moeB [b0826].
- ATP + H+ + Molybdopterin => Adenylated molybdopterin + Diphosphate in the cytosol. Molybdopterin adenylyltransferase (EC 2.7.7.75), encoded by mog [b0009].
- Molybdenum cofactor + Adenylated molybdopterin => AMP + Bis-molybdenum cofactor + Copper in the cytosol. Bis-molybdenum cofactor synthase, encoded by moeA [b0827].
- Bis-molybdenum cofactor + GTP + H+ => Bis-molybdopterin mono-guanine dinucleotide + Diphosphate in the cytosol. Bis-molybdopterin guanine dinucleotide synthase (single GDP), encoded by mobA [b3857] or (mobA [b3857] and mobB [b3856]).
- Bis-molybdopterin mono-guanine dinucleotide + GTP + H+ => Bis-molybdopterin guanine dinucleotide + Diphosphate in the cytosol. Bis-molybdopterin guanine dinucleotide synthase, encoded by mobA [b3857] or (mobA [b3857] and mobB [b3856]).
- 2 H+ + Molybdate + Adenylated molybdopterin => AMP + Copper + H2O + Molybdenum cofactor in the cytosol. Molybdenum cofactor synthase, encoded by moeA [b0827].
- ATP + L-Glutamate + TRNA (Glu) => AMP + L-Glutamyl-tRNA(Glu) + Diphosphate in the cytosol. Glutamyl-tRNA synthetase (EC 6.1.1.17, 6.1.1.24), encoded by gltX [b2400].
- L-Glutamyl-tRNA(Glu) + H+ + NADPH => L-Glutamate 1-semialdehyde + NADP+ + TRNA (Glu) in the cytosol. Glutamyl-tRNA reductase (EC 1.2.1.70), encoded by hemA [b1210].
- L-Glutamate 1-semialdehyde <=> 5-Amino-4-oxopentanoate in the cytosol. Glutamate-1-semialdehyde aminotransferase (EC 5.4.3.8), encoded by hemL [b0154].
- 2 5-Amino-4-oxopentanoate => H+ + 2 H2O + Porphobilinogen in the cytosol. Porphobilinogen synthase (EC 4.2.1.24), encoded by hemB [b0369].
- H2O + 4 Porphobilinogen => Hydroxymethylbilane + 4 Ammonium in the cytosol. Hydroxymethylbilane synthase (EC 2.5.1.61, 4.3.1.8), encoded by hemC [b3805].
- Hydroxymethylbilane => H2O + Uroporphyrinogen III in the cytosol. Uroporphyrinogen-III synthase (EC 4.2.1.75), encoded by hemD [b3804].
- 2 S-Adenosyl-L-methionine + Uroporphyrinogen III => 2 S-Adenosyl-L-homocysteine + Dihydrosirohydrochlorin + H+ in the cytosol. Uroporphyrinogen methyltransferase (EC 2.1.1.107), encoded by hemX [b3803] or cysG [b3368].
- Dihydrosirohydrochlorin + NAD+ => H+ + NADH + Sirohydrochlorin in the cytosol. Sirohydrochlorin dehydrogenase (NAD) (EC 1.3.1.76), encoded by cysG [b3368].
- Fe2+ + Sirohydrochlorin => 3 H+ + Siroheme in the cytosol. Sirohydrochlorin ferrochelatase (EC 4.99.1.4), encoded by cysG [b3368].
- 4 H+ + Uroporphyrinogen III => 4 CO2 + Coproporphyrinogen III in the cytosol. Uroporphyrinogen decarboxylase (uroporphyrinogen III) (EC 4.1.1.37), encoded by hemE [b3997].
- 2 S-Adenosyl-L-methionine + Coproporphyrinogen III => 2 CO2 + 2 5'-Deoxyadenosine + 2 L-Methionine + Protoporphyrinogen IX in the cytosol. Oxygen Independent coproporphyrinogen-III oxidase (EC 1.3.98.3, 1.3.99.22), encoded by hemN [b3867].
- 3 Fumarate + Protoporphyrinogen IX => Protoporphyrin + 3 Succinate in the cytosol. Protoporphyrinogen oxidase (anaerobic) (EC 1.3.3.4), encoded by hemG [b3850].
- Fe2+ + Protoporphyrin => 2 H+ + Protoheme in the cytosol. Ferrochelatase (EC 4.99.1.1), encoded by hemH [b0475].
- L-Glutamate + 2-Oxo-3-hydroxy-4-phosphobutanoate <=> 2-Oxoglutarate + O-Phospho-4-hydroxy-L-threonine in the cytosol. O-Phospho-4-hydroxy-L-threonine:2-oxoglutarate aminotransferase (EC 2.6.1.52), encoded by serC [b0907].
- 5-amino-1-(5-phospho-D-ribosyl)imidazole + H2O + NAD+ => 4-Amino-2-methyl-5-phosphomethylpyrimidine + 3 H+ + NADH + 2 forBIO in the cytosol. 4-amino-2-methyl-5-phosphomethylpyrimidine synthetase, encoded by thiC [b3994].
- 4-Amino-2-methyl-5-phosphomethylpyrimidine + ATP => 2-Methyl-4-amino-5-hydroxymethylpyrimidine diphosphate + ADP in the cytosol. Phosphomethylpyrimidine kinase (EC 2.7.4.7), encoded by thiD [b2103].
- L-Aspartate + H+ => Beta-Alanine + CO2 in the cytosol. Aspartate 1-decarboxylase (EC 4.1.1.15, 4.1.1.11), encoded by panD [b0131].
- Beta-Alanine + ATP + (R)-Pantoate => AMP + H+ + (R)-Pantothenate + Diphosphate in the cytosol. Pantothenate synthase (EC 6.3.2.1), encoded by panC [b0133].
- ATP + (R)-Pantothenate => D-4'-Phosphopantothenate + ADP + H+ in the cytosol. Pantothenate kinase (EC 2.7.1.33), encoded by coaA [b3974].
- D-4'-Phosphopantothenate + CTP + L-Cysteine => N-((R)-4-Phosphopantothenoyl)-L-cysteine + CMP + H+ + Diphosphate in the cytosol. Phosphopantothenate-cysteine ligase (EC 6.3.2.5), encoded by dfp [b3639].
- N-((R)-4-Phosphopantothenoyl)-L-cysteine + H+ => CO2 + Pantetheine 4'-phosphate in the cytosol. Phosphopantothenoylcysteine decarboxylase (EC 4.1.1.36), encoded by dfp [b3639].
- ATP + H+ + Pantetheine 4'-phosphate => Dephospho-CoA + Diphosphate in the cytosol. Pantetheine-phosphate adenylyltransferase (EC 2.7.7.3), encoded by coaD [b3634].
- ATP + Dephospho-CoA => ADP + CoA + H+ in the cytosol. Dephospho-CoA kinase (EC 2.7.1.24), encoded by coaE [b0103].
- L-Aspartate + Fumarate => H+ + Iminoaspartate + Succinate in the cytosol. L-aspartate oxidase (EC 1.5.99), encoded by nadB [b2574].
- Dihydroxyacetone phosphate + Iminoaspartate => 2 H2O + Phosphate + Quinolinate in the cytosol. Quinolinate synthase (EC 2.5.1.72), encoded by nadA [b0750].
- 2 H+ + 5-Phospho-alpha-D-ribose 1-diphosphate + Quinolinate => CO2 + Nicotinate D-ribonucleotide + Diphosphate in the cytosol. Nicotinate-nucleotide diphosphorylase (carboxylating) (EC 2.4.2.19), encoded by nadC [b0109].
- Chorismate => 4-Hydroxybenzoate + Pyruvate in the cytosol. Chorismate pyruvate lyase (EC 4.1.3.40), encoded by ubiC [b4039].
- GTP + H2O => Cyclic pyranopterin monophosphate + Diphosphate in the cytosol. Cyclic pyranopterin monophosphate synthase (EC 4.1.99.18), encoded by moaA [b0781] and moaC [b0783].
- D-Ribulose 5-phosphate => 3,4-dihydroxy-2-butanone 4-phosphate + H+ + forBIO in the cytosol. 3,4-Dihydroxy-2-butanone-4-phosphate synthase (EC 4.1.99.12), encoded by ribB [b3041].
- 4-(1-D-Ribitylamino)-5-aminouracil + 3,4-dihydroxy-2-butanone 4-phosphate => 6,7-Dimethyl-8-(1-D-ribityl)lumazine + 2 H2O + Phosphate in the cytosol. Riboflavin synthase (EC 2.5.1.9, 2.5.1.78), encoded by ribC [b1662].
- 2 6,7-Dimethyl-8-(1-D-ribityl)lumazine => 4-(1-D-Ribitylamino)-5-aminouracil + Riboflavin in the cytosol. Riboflavin synthase (EC 2.5.1.9), encoded by ribE [b0415].
- ATP + Riboflavin => ADP + FMN + H+ in the cytosol. Riboflavin kinase (EC 2.7.1.26), encoded by ribF [b0025].
- ATP + FMN + H+ => FAD + Diphosphate in the cytosol. FMN adenylyltransferase (EC 2.7.7.2), encoded by ribF [b0025].
- D-Erythrose 4-phosphate + H2O + NAD+ <=> 4-Phospho-D-erythronate + 2 H+ + NADH in the cytosol. Erythrose 4-phosphate dehydrogenase (EC 1.2.1.72), encoded by epd [b2927] or gapA [b1779].
- 4-Phospho-D-erythronate + NAD+ <=> H+ + NADH + 2-Oxo-3-hydroxy-4-phosphobutanoate in the cytosol. Erythronate 4-phosphate (4per) dehydrogenase (EC 1.1.1.290), encoded by pdxB [b2320].
- FAD + H+ + NADH => FADH2 + NAD+ in the cytosol. FAD reductase (EC 1.5.1.37, 1.5.1.36, 1.5.1.45), encoded by fre [b3844].
- Oxidized glutathione + H+ + NADPH <=> 2 Reduced glutathione + NADP+ in the cytosol. Glutathione oxidoreductase (EC 1.8.1.7), encoded by gor [b3500].
- GTP + H2O => 2-Amino-4-hydroxy-6-(erythro-1,2,3-trihydroxypropyl)dihydropteridine triphosphate + H+ + forBIO in the cytosol. GTP cyclohydrolase I (EC 3.5.4.16), encoded by folE [b2153].
- 2-Amino-4-hydroxy-6-(erythro-1,2,3-trihydroxypropyl)dihydropteridine triphosphate + H2O => Dihydroneopterin monophosphate + H+ + Diphosphate in the cytosol. Dihydroneopterin triphosphate pyrophosphatase (EC 3.6.1.67), encoded by mutT [b0099] or nudB [b1865].
- Dihydroneopterin monophosphate + H2O => Dihydroneopterin + Phosphate in the cytosol. Dihydroneopterin monophosphate dephosphorylase (EC 3.6.1.-), no gene assigned.
- Dihydroneopterin <=> 6-hydroxymethyl dihydropterin + Glycolaldehyde in the cytosol. Dihydroneopterin aldolase reversible (EC 4.1.2.25), encoded by folB [b3058].
- 6-hydroxymethyl dihydropterin + ATP => 6-hydroxymethyl-dihydropterin pyrophosphate + AMP + H+ in the cytosol. 6-hydroxymethyl-dihydropterin pyrophosphokinase (EC 2.7.6.3), encoded by folK [b0142].
- GTP + 3 H2O => 2,5-Diamino-6-(ribosylamino)-4-(3H)-pyrimidinone 5'-phosphate + 2 H+ + Diphosphate + forBIO in the cytosol. GTP cyclohydrolase II (25drapp) (EC 3.5.4.25), encoded by ribA [b1277].
- 2,5-Diamino-6-(ribosylamino)-4-(3H)-pyrimidinone 5'-phosphate + H+ + H2O => 5-Amino-6-(5'-phosphoribosylamino)uracil + Ammonium in the cytosol. Diaminohydroxyphosphoribosylaminopryrimidine deaminase (25drapp) (EC 3.5.4.26), encoded by ribD [b0414].
- 5-Amino-6-(5'-phosphoribosylamino)uracil + H+ + NADPH => 5-Amino-6-(5'-phosphoribitylamino)uracil + NADP+ in the cytosol. 5-amino-6-(5-phosphoribosylamino)uracil reductase (EC 1.1.1.193), encoded by ribD [b0414].
- 5-Amino-6-(5'-phosphoribitylamino)uracil + H2O => 4-(1-D-Ribitylamino)-5-aminouracil + Phosphate in the cytosol. Pyrimidine phosphatase (EC 3.1.3.104, 3.1.3.-), no gene assigned.
- S-Adenosyl-L-methionine + Malonyl CoA => S-Adenosyl-L-homocysteine + Malonyl-CoA methyl ester in the cytosol. Malonyl-CoA methyltransferase, encoded by bioC [b0777].
- H+ + Malonyl-[acyl-carrier protein] + Malonyl-CoA methyl ester => CO2 + CoA + 3-Oxo-glutaryl-[acyl-carrier protein] methyl ester in the cytosol. 3-Oxo-glutaryl-[ACP] methyl ester synthase, encoded by fabH [b1091].
- H+ + NADPH + 3-Oxo-glutaryl-[acyl-carrier protein] methyl ester => 3-Hydroxyglutaryl-[acyl-carrier protein] methyl ester + NADP+ in the cytosol. 3-Oxo-glutaryl-[ACP] methyl ester reductase, encoded by fabG [b1093].
- 3-Hydroxyglutaryl-[acyl-carrier protein] methyl ester => Enoylglutaryl-[acyl-carrier protein] methyl ester + H2O in the cytosol. 3-Oxo-glutaryl-[ACP] methyl ester dehydratase (EC 4.2.1.59), encoded by fabZ [b0180].
- Enoylglutaryl-[acyl-carrier protein] methyl ester + H+ + NADPH => Glutaryl-[acyl-carrier protein] methyl ester + NADP+ in the cytosol. Enoylglutaryl-[ACP] methyl ester reductase (EC 1.3.1.10), encoded by fabI [b1288].
- Glutaryl-[acyl-carrier protein] methyl ester + H+ + Malonyl-[acyl-carrier protein] => Acyl carrier protein + CO2 + 3-Oxo-pimeloyl-[acyl-carrier protein] methyl ester in the cytosol. 3-Oxo-pimeloyl-[ACP] methyl ester synthase, encoded by fabB [b2323].
- H+ + NADPH + 3-Oxo-pimeloyl-[acyl-carrier protein] methyl ester => 3-Hydroxypimeloyl-[acyl-carrier protein] methyl ester + NADP+ in the cytosol. 3-Oxo-pimeloyl-[ACP] methyl ester reductase, encoded by fabG [b1093].
- 3-Hydroxypimeloyl-[acyl-carrier protein] methyl ester => Enoylpimeloyl-[acyl-carrier protein] methyl ester + H2O in the cytosol. 3-Oxo-pimeloyl-[ACP] methyl ester dehydratase (EC 4.2.1.59), encoded by fabZ [b0180].
- Enoylpimeloyl-[acyl-carrier protein] methyl ester + H+ + NADPH => NADP+ + Pimeloyl-[acyl-carrier protein] methyl ester in the cytosol. Enoylpimeloyl-[ACP] methyl ester reductase (EC 1.3.1.10), encoded by fabI [b1288].
- H2O + Pimeloyl-[acyl-carrier protein] methyl ester => Methanol + Pimeloyl-[acyl-carrier protein] in the cytosol. Pimeloyl-[ACP] methyl ester esterase (EC 3.1.1.85), encoded by bioH [b3412].
- 3-Methyl-2-oxobutanoate + H2O + 5,10-Methylenetetrahydrofolate => 2-Dehydropantoate + 5,6,7,8-Tetrahydrofolate in the cytosol. 3-methyl-2-oxobutanoate hydroxymethyltransferase (EC 2.1.2.11), encoded by panB [b0134].
- 2-Dehydropantoate + H+ + NADPH => NADP+ + (R)-Pantoate in the cytosol. 2-dehydropantoate 2-reductase (EC 1.1.1.169), encoded by panE [b0425] or ilvC [b3774].
- ATP + NAD+ => ADP + H+ + NADP+ in the cytosol. NAD kinase (EC 2.7.1.23), encoded by nadK [b2615].
- ATP + Deamino-NAD+ + Ammonium => AMP + H+ + NAD+ + Diphosphate in the cytosol. NAD synthase (nh3) (EC 6.3.5.1, 6.3.1.5), encoded by nadE [b1740].
- S-Adenosyl-L-methionine + NADPH + L-Tyrosine => P-Cresol + 5'-Deoxyadenosine + Dehydroglycine + H+ + L-Methionine + NADP+ in the cytosol. Tyrosine lyase (EC 4.1.99.19), encoded by thiG [b3991].

Genes: mtn, pabC, pabA, pabB, bioA, thiC, bioF, ribD, panD, nadB, moeA, mobA, mobB, bioB, ispE, ubiC, moaA, moaC, hemN, ribB, bioD, folM, folA, folC, folB, folP, ispA, mutT, nudB, coaE, panE, ilvC, dxr, dxs, epd, gapA, fabI, fre, hemH, ribF, hemL, hemA, gltX, gor, folE, ribA, ubiA, hemC, folK, iscS, iscU, cyaY, iscA, idi, ispH, bioC, fldB, ispG, fldA, ispF, ispD, moaD, panB, mog, moaE, moeB, nadK, nadE, nadC, ispB, fabZ, fabG, fabH, serC, ubiD, ubiX, fabB, panC, pdxA, pdxJ, pdxB, bioH, thiD, coaA, hemB, dfp, hemG, coaD, nadA, ribC, ribE, cysG, thiF, thiH, thiI, thiS, thiL, thiE, thiG, ispU, hemX, hemD, hemE